reconA (resendislab/Modeling_Heterogeneity_Cancer_Metabolism_MICOM), a genome-scale metabolic model of Homo sapiens: subsystems with one or two reactions

Tryptophan metabolism
1. acetyl-CoA C-acetyltransferase, EC 2.3.1.9
   2 acetyl-CoA(4-) <=> coenzyme A(4-) + acetoacetyl-CoA(4-)  (cytoplasm)
   Genes: ACAT2 [HGNC:94]
   Note: JLR- reversible form of ACACT1
2. RE2443, EC 2.5.1.18
   glutathionate(1-) + 3-hydroxykynurenine-O-beta-D-glucoside <=> water + glutathionyl-3-hydroxykynurenine glucoside  (mitochondrion)
   Genes: GSTK1 [HGNC:16906] or GSTZ1 [HGNC:4643] or MGST1 [HGNC:7061]
   Evidence: PMID 10409626

Tyrosine metabolism
1. L-dopachrome isomerase 1, EC 1.14.18.1
   dioxygen + 2 leucodopachrome => 2 water + 2 L-dopachromate  (cytoplasm)
   Genes: TYR [HGNC:12442]
   Evidence: PMID 5294951
2. RE3198
   proton + NADH(2-) + L-dopachromate <=> NAD(1-) + leucodopachrome  (cytoplasm)
   Evidence: PMID 11744399

Nucleotide salvage pathway
1. guanine phosphoribosyltransferase, EC 2.4.2.8
   5-O-phosphonato-alpha-D-ribofuranosyl diphosphate(5-) + guanine => diphosphate(3-) + GMP(2-)  (cytoplasm)
   Genes: HPRT1 [HGNC:5157]
   Evidence: PMID 3008106, 6853490
   Note: Guanine and 6-mercaptopurine can replace hypoxanthine EC added (2.4.2.7 makes the same reaction) IT

Miscellaneous
1. carboxylic acid dissociation, EC 4.2.1.1
   water + carbon dioxide <=> proton + hydrogencarbonate  (cytoplasm)
   Genes: CA1 [HGNC:1368] or CA12 [HGNC:1371] or CA14 [HGNC:1372] or CA2 [HGNC:1373] or CA3 [HGNC:1374] or CA4 [HGNC:1375] or CA6 [HGNC:1380] or CA7 [HGNC:1381] or CA9 [HGNC:1383] or CA13 [HGNC:14914]
   Evidence: PMID 11101628, 11172051, 11676494, 14600151, 7574487
2. inorganic diphosphatase, endoplasmic reticulum, EC 3.6.1.1
   water + diphosphate(3-) => proton + 2 hydrogenphosphate  (endoplasmic reticulum)
   Genes: G6PC3 [HGNC:24861] or G6PC2 [HGNC:28906] or G6PC1 [HGNC:4056]

Inositol phosphate metabolism
1. inositol oxygenase, EC 1.13.99.1
   dioxygen + myo-inositol => water + proton + D-glucuronate  (cytoplasm)
   Genes: MIOX [HGNC:14522]
   Evidence: PMID 15504367

C5-branched dibasic acid metabolism
1. mesaconate--CoA ligase (ADP-forming), mitochondrial, EC 6.2.1.5
   coenzyme A(4-) + ATP(4-) + mesaconate(2-) <=> ADP(3-) + hydrogenphosphate + mesaconyl-CoA  (mitochondrion)
   Evidence: PMID 13783048
2. mesaconate--CoA ligase (GDP-forming), EC 6.2.1.4
   coenzyme A(4-) + GTP(4-) + mesaconate(2-) <=> hydrogenphosphate + GDP(3-) + mesaconyl-CoA  (mitochondrion)
   Evidence: PMID 13783048

Lysine metabolism
1. saccharopine dehydrogenase (NAD, L-glutamate forming), mitochondrial, EC 1.5.1.10
   water + NADP(3-) + L-saccharopinate(1-) => proton + NADPH(4-) + L-glutamate(1-) + L-allysine  (mitochondrion)
   Genes: AASS [HGNC:17366]
   Evidence: PMID 10775527
2. N6-(L-1,3-Dicarboxypropyl)-L-lysine:NAD+ oxidoreductase; N6-(L-1,3-Dicarboxypropyl)-L-lysine:NAD+ oxidoreductase (L-glutamate-forming) Lysine degradation EC:1.5.1.9
   water + NAD(1-) + L-saccharopinate(1-) <=> proton + NADH(2-) + L-glutamate(1-) + L-allysine  (mitochondrion)
   Genes: AASS [HGNC:17366]
   Evidence: PMID 235294, 4774398

Fructose and mannose metabolism
1. triokinase, EC 2.7.1.28
   ATP(4-) + D-glyceraldehyde => ADP(3-) + proton + glyceraldehyde 3-phosphate(2-)  (cytoplasm)
2. UTP:D-fructose-6-phosphate 1-phosphotransferase EC:2.7.1.11
   UTP(4-) + D-fructose 6-phosphate(2-) => proton + UDP(3-) + keto-D-fructose 1,6-bisphosphate  (cytoplasm)
   Evidence: PMID 11945275, 4276999

Phosphatidylinositol phosphate metabolism
1. RE3273, EC 3.1.4.4
   water + 1-phosphatidyl-1D-myo-inositol(1-) <=> proton + phosphatidate(2-) + myo-inositol  (cytoplasm)
   Genes: PLD2 [HGNC:9068]
   Evidence: PMID 3135804

Vitamin B2 metabolism
1. RE3347, EC 1.5.1.29
   proton + NADH(2-) + FAD <=> NAD(1-) + FADH2(2-)  (cytoplasm)
   Evidence: PMID 10620517

Arachidonic acid metabolism
1. RE3521, EC 2.5.1.18
   glutathionate(1-) + (5Z,9E,14Z)-(8xi,11R,12S)-11,12-epoxy-8-hydroxyicosa-5,9,14-trienoate <=> hepoxilin A3-C  (mitochondrion)
   Genes: GSTK1 [HGNC:16906] or GSTZ1 [HGNC:4643] or MGST1 [HGNC:7061]
   Evidence: PMID 9755286
2. RE3521, EC 2.5.1.18
   glutathionate(1-) + (5Z,9E,14Z)-(8xi,11R,12S)-11,12-epoxy-8-hydroxyicosa-5,9,14-trienoate <=> hepoxilin A3-C  (endoplasmic reticulum)
   Genes: MGST1 [HGNC:7061] or MGST2 [HGNC:7063] or MGST3 [HGNC:7064]
   Evidence: PMID 9755286

Methionine and cysteine metabolism
1. Formation of sulfocysteine
   3 proton + sulfate + L-cysteine <=> S-sulfo-L-cysteine + water  (cytoplasm)
   Evidence: PMID 2621485
   Note: non-enzymatic reaction. Sulfocysteine is excreted in the urine.One proton added for elemental balancing.